364 (emmaatlls/git_repository_emma): Methionine Metabolism
Organism: an organism or community that the file does not name
20 reactions and 19 genes.
The model file names no subsystems; reactions are grouped by the subsystem or pathway that their identifiers have in BiGG, VMH, KEGG or MetaCyc, so a group may be only a fragment of its pathway.

- 2,3-diketo-5-methylthio-1-phosphopentane ⇌ 2-Hydroxy-3-keto-5-methylthiopentenyl-1-phosphate in the cytosol. 2;3-diketo-5-methylthiopentyl-1-phosphate enolase (EC 3.1.3.77, 5.3.2.5), no gene assigned.
- H2O + 2-Hydroxy-3-keto-5-methylthiopentenyl-1-phosphate ⇌ 1,2-Dihydroxy-5-(methylthio)pent-1-en-3-one + Phosphate in the cytosol. 2-hydroxy-3-keto-5-methylthiopentenyl-1-phosphate phosphatase (EC 3.1.3.77, 3.1.3.87), no gene assigned.
- Acetyl-CoA + L-Homoserine → O Acetyl L homoserine + CoA in the cytosol. Homoserine O trans acetylase (EC 2.3.1.31), encoded by POLKBP_02089.
- O Acetyl L homoserine + Hydrogen sulfide → Acetate + H+ + L-Homocysteine in the cytosol. O acetylhomoserine  thiol  lyase (EC 2.5.1.49), encoded by POLKBP_02565.
- O Acetyl L homoserine + L-Cysteine ⇌ Acetate + L-Cystathionine + H+ in the cytosol. Metb1 (rev) (EC 2.5.1.48), no gene assigned.
- L-Cystathionine + H2O → 2-Oxobutanoate + L-Cysteine + Ammonium in the cytosol. Cystathionine g lyase (EC 4.4.1.1), encoded by POLKBP_00181.
- L-Cysteine + O-Succinyl-L-homoserine → L-Cystathionine + H+ + Succinate in the cytosol. O-succinylhomoserine lyase (L-cysteine) (EC 2.5.1.48), encoded by POLKBP_02471.
- Hydrogen sulfide + O-Succinyl-L-homoserine ⇌ H+ + L-Homocysteine + Succinate in the cytosol. O-succinylhomoserine lyase (H2S) (EC 2.5.1.-, 2.5.1.48), encoded by POLKBP_02565.
- S-Adenosyl-L-homocysteine + H2O ⇌ Adenosine + L-Homocysteine in the cytosol. Adenosylhomocysteinase (EC 3.3.1.1), encoded by POLKBP_00313.
- L-Homocysteine + L-Serine → L-Cystathionine + H2O in the cytosol. Cystathionine beta synthase (EC 4.2.1.22), encoded by POLKBP_00180.
- S-Adenosyl-L-methionine + L-Homocysteine → S-Adenosyl-L-homocysteine + H+ + L-Methionine in the cytosol. Homocysteine S-methyltransferase (EC 2.1.1.10), encoded by POLKBP_00287.
- S-Adenosyl-L-methionine + Cytosine ⇌ 5-Methylcytosine + S-Adenosyl-L-homocysteine + H+ in the cytosol. Cytosine 5 methyltransferase (EC 2.1.1.37), no gene assigned.
- ATP + H2O + L-Methionine → S-Adenosyl-L-methionine + Phosphate + Diphosphate in the cytosol. Methionine adenosyltransferase (EC 2.5.1.6), encoded by POLKBP_00317.
- Hydrogen peroxide + L-Methionine → H2O + L-Methionine Sulfoxide in the cytosol. Methionine oxidation (spontaneous), spontaneous (no gene).
- L-Methionine Sulfoxide + Reduced thioredoxin → H2O + L-Methionine + Oxidized thioredoxin in the cytosol. L-methionine-S-oxide reductase (EC 1.8.4.13, 1.8.4.14), encoded by POLKBP_00164 or POLKBP_00166 or POLKBP_00363 or POLKBP_03089 or (POLKBP_00161 and POLKBP_02317) or (POLKBP_00161 and POLKBP_03037) or (POLKBP_00161 and POLKBP_03089) or (POLKBP_00363 and POLKBP_02317) or (POLKBP_00363 and POLKBP_03037) or (POLKBP_00363 and POLKBP_03089).
- Hydrogen peroxide + L-Methionine → H2O + L-methionine-R-sulfoxide in the cytosol. Methionine oxidation 2 (spontaneous), spontaneous (no gene).
- L-methionine-R-sulfoxide + Reduced thioredoxin → H2O + L-Methionine + Oxidized thioredoxin in the cytosol. L-methionine-R-sulfoxide reductase (EC 1.8.4.14), encoded by POLKBP_00139 or POLKBP_00166 or POLKBP_03089 or (POLKBP_00139 and POLKBP_03089) or (POLKBP_00161 and POLKBP_02317) or (POLKBP_00161 and POLKBP_03037) or (POLKBP_00161 and POLKBP_03089) or (POLKBP_00363 and POLKBP_02317) or (POLKBP_00363 and POLKBP_03037) or (POLKBP_00363 and POLKBP_03089).
- L-Homocysteine + 5 Methyltetrahydropteroyltri L glutamate C25H36N8O12 ⇌ Tetrahydropteroyltri L glutamate C24H34N8O12 + L-Methionine in the cytosol. MS_1, encoded by POLKBP_00268.
- 5-Methyltetrahydrofolate + L-Homocysteine → H+ + L-Methionine + 5,6,7,8-Tetrahydrofolate in the cytosol. Methionine synthase (EC 2.1.1.13), encoded by POLKBP_02002 or POLKBP_03740.
- L-Homocysteine + 5 Methyltetrahydropteroyltri L glutamate C25H36N8O12 → Tetrahydropteroyltri L glutamate C24H34N8O12 + L-Methionine in the cytosol. 5 methyltetrahydropteroyltriglutamate homocysteine S methyltransferase (EC 2.1.1.14), encoded by POLKBP_03740.